Lysine degradation in an organism or community that the file does not name
Subsystem of Paenibacillus_SEED_model (davidarturolr/BCOM4102), a genome-scale metabolic model of an organism or community that the file does not name. It holds 4 reactions and 4 genes.
The model file names no subsystems; reactions are grouped by the subsystem or pathway that their identifiers have in BiGG, VMH, KEGG or MetaCyc, so a group may be only a fragment of its pathway.

- 2-Oxo-6-aminocaproate => H2O + H+ + delta1-Piperideine-2-carboxylate in the cytosol_0. 6-Amino-2-oxohexanoate cyclation, encoded by unknown gene.
- D-Lysine <=> 2,5-Diaminohexanoate in the cytosol_0. D-2,6-Diaminohexanoic acid 5,6-aminomutase (EC 5.4.3.4), encoded by fig|6666666.757261.peg.4436 or fig|6666666.757261.peg.1962.
- H2O + NADP + Lysopine <=> NADPH + Pyruvate + L-Lysine + H+ in the cytosol_0. N2 D 1 carboxylethyl L lysine NADP plus oxidoreductase L lysine forming (EC 1.5.1.16), encoded by fig|6666666.757261.peg.3167.
- L-Lysine + H+ => CO2 + Cadaverine in the cytosol_0. L lysine carboxy lyase cadaverine forming (EC 4.1.1.18), encoded by fig|6666666.757261.peg.4059.

Genes: fig|6666666.757261.peg.4059, fig|6666666.757261.peg.4436, fig|6666666.757261.peg.1962, fig|6666666.757261.peg.3167